biotin biosynthesis I in Segatella buccae D17
Subsystem of . (ModelSEED/MicrobiomeNotebooks), a genome-scale metabolic model of Segatella buccae D17. It holds 8 reactions and 9 genes.
The model file names no subsystems; reactions are grouped by the subsystem or pathway that their identifiers have in BiGG, VMH, KEGG or MetaCyc, so a group may be only a fragment of its pathway.

- Malonyl-acyl-carrierprotein- + Malonyl-acp-methyl-ester <-> CO2 + ACP + 3-Ketoglutaryl-ACP-methyl-ester in the cytosol. 3-oxo-glutaryl-[acp] methyl ester synthase, encoded by HGDLEC_03625 or HGDLEC_03575 or HGDLEC_03590 or HGDLEC_07775.
- NADPH + H+ + 3-Ketoglutaryl-ACP-methyl-ester <-> NADP + 3-Hydroxyglutaryl-ACP-methyl-ester in the cytosol. 3-oxo-glutaryl-[acp] methyl ester reductase (EC 1.1.1.100), encoded by HGDLEC_04160 or HGDLEC_03480.
- 3-Hydroxyglutaryl-ACP-methyl-ester -> H2O + Enoylglutaryl-ACP-methyl-esters in the cytosol. RXN-11477 (EC 4.2.1.59), encoded by HGDLEC_01980.
- NADPH + H+ + Enoylglutaryl-ACP-methyl-esters <-> NADP + Glutaryl-ACP-methyl-esters in the cytosol. RXN-11478 (EC 1.3.1.10), encoded by HGDLEC_07755.
- Malonyl-acyl-carrierprotein- + Glutaryl-ACP-methyl-esters -> CO2 + ACP + 3-Ketopimeloyl-ACP-methyl-esters in the cytosol. RXN-11479 (EC 2.3.1.41), encoded by HGDLEC_03625.
- NADPH + H+ + 3-Ketopimeloyl-ACP-methyl-esters <-> NADP + 3-hydroxypimeloyl-ACP-methyl-esters in the cytosol. 3-oxo-pimeloyl-[acp] methyl ester reductase (EC 1.1.1.100), encoded by HGDLEC_03570 or HGDLEC_04160 or HGDLEC_04160 or HGDLEC_03480.
- 3-hydroxypimeloyl-ACP-methyl-esters -> H2O + Enoylpimeloyl-ACP-methyl-esters in the cytosol. RXN-11481 (EC 4.2.1.59), encoded by HGDLEC_01980.
- NADPH + H+ + Enoylpimeloyl-ACP-methyl-esters <-> NADP + O-[S-(6-methoxycarbonylhexanoyl)pantetheine-4'-phosphoryl]-L-serine(1-) residue in the cytosol. RXN-11482 (EC 1.3.1.10), encoded by HGDLEC_07755.